A KEGG organism pathway
Organism: Cryptococcus deneoformans JEC21 (Eukaryotes > Fungi > Basidiomycetes > Tremellomycetes)
Projected from a reference pathway through KEGG orthologs, so not all of it need apply to this organism.

[Reaction sequence 1]
1. Glycine => 5-Aminolevulinate. Succinyl-CoA + Glycine <=> 5-Aminolevulinate + CoA + CO2 (R00830, EC 2.3.1.37). Catalysed by 5-aminolevulinate synthase: CNB04260.
2. 5-Aminolevulinate => Porphobilinogen. 2 5-Aminolevulinate <=> Porphobilinogen + 2 H2O (R00036, EC 4.2.1.24). Catalysed by porphobilinogen synthase: CNA03580.
3. Porphobilinogen => Hydroxymethylbilane. 4 Porphobilinogen + H2O <=> Hydroxymethylbilane + 4 Ammonia (R00084, EC 2.5.1.61). Catalysed by hydroxymethylbilane synthase: CNC02250.
4. Hydroxymethylbilane => Uroporphyrinogen III. Hydroxymethylbilane <=> Uroporphyrinogen III + H2O (R03165, EC 4.2.1.75). Catalysed by uroporphyrinogen-III synthase: CNK02510.
5. Uroporphyrinogen III => Coproporphyrinogen III. Uroporphyrinogen III <=> Coproporphyrinogen III + 4 CO2 (R03197, EC 4.1.1.37). Catalysed by uroporphyrinogen decarboxylase: CNB00030.
6. Coproporphyrinogen III => Protoporphyrinogen IX. Coproporphyrinogen III + Oxygen <=> Protoporphyrinogen IX + 2 CO2 + 2 H2O (R03220, EC 1.3.3.3). Catalysed by coproporphyrinogen III oxidase: CNE00980.
7. Protoporphyrinogen IX => Protoporphyrin. Protoporphyrinogen IX + 3 Oxygen <=> Protoporphyrin + 3 Hydrogen peroxide (R03222, EC 1.3.3.4). Catalysed by protoporphyrinogen/coproporphyrinogen III oxidase: CNG03820.
8. Protoporphyrin => Heme. Protoporphyrin + Fe2+ <=> Heme + 2 H+ (R00310, EC 4.98.1.1). Catalysed by protoporphyrin/coproporphyrin ferrochelatase: CNF01700.

[Reaction sequence 2 (genes listed for only part of it)]
1. 4-Hydroxybenzoate + all-trans-Polyprenyl diphosphate => 4-Hydroxy-3-polyprenylbenzoate. all-trans-Polyprenyl diphosphate + 4-Hydroxybenzoate <=> 4-Hydroxy-3-polyprenylbenzoate + Diphosphate (R05000, EC 2.5.1.39). Catalysed by 4-hydroxybenzoate polyprenyltransferase: CNC01780.
2. 4-Hydroxy-3-polyprenylbenzoate => 3,4-Dihydroxy-5-polyprenylbenzoate. 4-Hydroxy-3-polyprenylbenzoate + 2 Reduced [2Fe-2S] ferredoxin + Oxygen + 2 H+ <=> 3,4-Dihydroxy-5-polyprenylbenzoate + 2 Oxidized [2Fe-2S] ferredoxin + H2O (R08770, EC 1.14.15.45). Catalysed by 4-hydroxy-3-polyprenylbenzoate 5-hydroxylase / 2-methoxy-6-polyprenylphenol 4-hydroxylase: CNI04030.
3. 3,4-Dihydroxy-5-polyprenylbenzoate => 3-Methoxy-4-hydroxy-5-polyprenylbenzoate. 3,4-Dihydroxy-5-polyprenylbenzoate + S-Adenosyl-L-methionine <=> 3-Methoxy-4-hydroxy-5-polyprenylbenzoate + S-Adenosyl-L-homocysteine (R08771, EC 2.1.1.114). Catalysed by polyprenyldihydroxybenzoate methyltransferase / 3-demethylubiquinol 3-O-methyltransferase: CNK00940.
4. 3-Methoxy-4-hydroxy-5-polyprenylbenzoate => 2-Polyprenyl-6-methoxyphenol. 3-Methoxy-4-hydroxy-5-polyprenylbenzoate <=> 2-Polyprenyl-6-methoxyphenol + CO2 (R08772, EC 4.1.1.130). Catalysed by 4-hydroxy-3-methoxy-5-polyprenylbenzoate decarboxylase: CNK03000.
5. 2-Polyprenyl-6-methoxyphenol => 2-Methoxy-6-all-trans-polyprenyl-1,4-benzoquinol. 2-Polyprenyl-6-methoxyphenol + 2 Reduced [2Fe-2S] ferredoxin + Oxygen + 2 H+ <=> 2-Methoxy-6-all-trans-polyprenyl-1,4-benzoquinol + 2 Oxidized [2Fe-2S] ferredoxin + H2O (R13426, EC 1.14.15.46). Catalysed by 4-hydroxy-3-polyprenylbenzoate 5-hydroxylase / 2-methoxy-6-polyprenylphenol 4-hydroxylase: CNI04030.
6. 2-Methoxy-6-all-trans-polyprenyl-1,4-benzoquinol => 5-Methoxy-2-methyl-3-(all-trans-polyprenyl)benzene-1,4-diol. S-Adenosyl-L-methionine + 2-Methoxy-6-all-trans-polyprenyl-1,4-benzoquinol <=> S-Adenosyl-L-homocysteine + 5-Methoxy-2-methyl-3-(all-trans-polyprenyl)benzene-1,4-diol (R09737, EC 2.1.1.201). Catalysed by 2-methoxy-6-polyprenyl-1,4-benzoquinol methylase: CNA01250.
7. 5-Methoxy-2-methyl-3-(all-trans-polyprenyl)benzene-1,4-diol => 2-Polyprenyl-3-methyl-6-methoxy-1,4-benzoquinone. Reaction R13456. No gene is listed for this step.
8. 2-Polyprenyl-3-methyl-6-methoxy-1,4-benzoquinone => 2-Polyprenyl-3-methyl-5-hydroxy-6-methoxy-1,4-benzoquinone. 2-Polyprenyl-3-methyl-6-methoxy-1,4-benzoquinone + NADH + Oxygen <=> 2-Polyprenyl-3-methyl-5-hydroxy-6-methoxy-1,4-benzoquinone + NAD+ + H2O (R13408, EC 1.14.13.253). Catalysed by 3-demethoxyubiquinone 3-hydroxylase (NADH): CND01210.
9. 2-Polyprenyl-3-methyl-5-hydroxy-6-methoxy-1,4-benzoquinone => Ubiquinone. 2-Polyprenyl-3-methyl-5-hydroxy-6-methoxy-1,4-benzoquinone + S-Adenosyl-L-methionine <=> Ubiquinone + S-Adenosyl-L-homocysteine (R08781, EC 2.1.1.64). Catalysed by polyprenyldihydroxybenzoate methyltransferase / 3-demethylubiquinol 3-O-methyltransferase: CNK00940.

[Reaction sequence 3]
1. L-Glutamine => Carbamoyl phosphate. 2 ATP + L-Glutamine + HCO3- + H2O <=> 2 ADP + Orthophosphate + L-Glutamate + Carbamoyl phosphate (R00575, EC 6.3.5.5). Catalysed by carbamoyl-phosphate synthase large subunit: CNM01170; carbamoyl-phosphate synthase small subunit: CND01050; carbamoyl-phosphate synthase / aspartate carbamoyltransferase: CNA06000.
2. Carbamoyl phosphate => N-Carbamoyl-L-aspartate. Carbamoyl phosphate + L-Aspartate <=> Orthophosphate + N-Carbamoyl-L-aspartate (R01397, EC 2.1.3.2). Catalysed by carbamoyl-phosphate synthase / aspartate carbamoyltransferase: CNA06000.
3. N-Carbamoyl-L-aspartate => (S)-Dihydroorotate. (S)-Dihydroorotate + H2O <=> N-Carbamoyl-L-aspartate (R01993, EC 3.5.2.3). Catalysed by dihydroorotase: CNA07120.
4. (S)-Dihydroorotate => Orotate. (S)-Dihydroorotate + Quinone <=> Orotate + Hydroquinone (R01868, EC 1.3.5.2). Catalysed by dihydroorotate dehydrogenase: CNC04130.
5. Orotate + 5-Phospho-alpha-D-ribose 1-diphosphate => Orotidine 5'-phosphate. Orotidine 5'-phosphate + Diphosphate <=> Orotate + 5-Phospho-alpha-D-ribose 1-diphosphate (R01870, EC 2.4.2.10). Catalysed by orotate phosphoribosyltransferase: CNG03730.
6. Orotidine 5'-phosphate => UMP. Orotidine 5'-phosphate <=> UMP + CO2 (R00965, EC 4.1.1.23). Catalysed by orotidine-5'-phosphate decarboxylase: CNL06550.

[Reaction sequence 4]
1. IMP => N6-(1,2-Dicarboxyethyl)-AMP. GTP + IMP + L-Aspartate <=> GDP + Orthophosphate + N6-(1,2-Dicarboxyethyl)-AMP (R01135, EC 6.3.4.4). Catalysed by adenylosuccinate synthase: CNC04750.
2. N6-(1,2-Dicarboxyethyl)-AMP => AMP. N6-(1,2-Dicarboxyethyl)-AMP <=> Fumarate + AMP (R01083, EC 4.3.2.2). Catalysed by adenylosuccinate lyase: CNG03070.
3. AMP => ADP. ATP + AMP <=> 2 ADP (R00127, EC 2.7.4.3). Catalysed by adenylate kinase: CNK03420; adenylate kinase: CNH02400. Alternatively: Nucleoside triphosphate + AMP <=> NDP + ADP (R00333, EC 2.7.4.10). Catalysed by nucleoside-triphosphate--adenylate kinase: CND00160.
4. ADP => ATP. ATP + NDP <=> ADP + Nucleoside triphosphate (R00331, EC 2.7.4.6). Catalysed by nucleoside-diphosphate kinase: CNE02610, CNJ00180.

[Reaction sequence 5]
1. UMP <=> UDP. ATP + UMP <=> ADP + UDP (R00158, EC 2.7.4.14). Catalysed by UMP-CMP kinase: CNF00400.
2. UDP <=> UTP. ATP + UDP <=> ADP + UTP (R00156, EC 2.7.4.6). Catalysed by nucleoside-diphosphate kinase: CNE02610, CNJ00180.
3. UTP => CTP. ATP + UTP + Ammonia <=> ADP + Orthophosphate + CTP (R00571, EC 6.3.4.2). Catalysed by CTP synthase: CNC00220. Alternatively: ATP + UTP + L-Glutamine + H2O <=> ADP + Orthophosphate + CTP + L-Glutamate (R00573, EC 6.3.4.2). Catalysed by CTP synthase: CNC00220.
4. CTP <=> CDP. ATP + CDP <=> ADP + CTP (R00570, EC 2.7.4.6). Catalysed by nucleoside-diphosphate kinase: CNE02610, CNJ00180.

[Reaction sequence 6]
1. Pimeloyl-[acyl-carrier protein] => 8-Amino-7-oxononanoate. Pimeloyl-[acyl-carrier protein] + L-Alanine <=> 8-Amino-7-oxononanoate + Acyl-carrier protein + CO2 (R10124, EC 2.3.1.47). Catalysed by 8-amino-7-oxononanoate synthase: CNA02260.
2. New starting compound: Pimeloyl-CoA => 8-Amino-7-oxononanoate. Pimeloyl-CoA + L-Alanine <=> 8-Amino-7-oxononanoate + CoA + CO2 (R03210, EC 2.3.1.47). Catalysed by 8-amino-7-oxononanoate synthase: CNA02260.
3. 8-Amino-7-oxononanoate => 7,8-Diaminononanoate. S-Adenosyl-L-methionine + 8-Amino-7-oxononanoate <=> S-Adenosyl-4-methylthio-2-oxobutanoate + 7,8-Diaminononanoate (R03231, EC 2.6.1.62). Catalysed by bifunctional dethiobiotin synthetase / spermidine---8-amino-7-oxononanoate transaminase: CNB00630.
4. 7,8-Diaminononanoate => Dethiobiotin. ATP + 7,8-Diaminononanoate + CO2 <=> ADP + Orthophosphate + Dethiobiotin (R03182, EC 6.3.3.3). Catalysed by bifunctional dethiobiotin synthetase / spermidine---8-amino-7-oxononanoate transaminase: CNB00630.
5. Dethiobiotin => Biotin. Dethiobiotin + Sulfur donor + 2 S-Adenosyl-L-methionine + 2 e- + 2 H+ <=> Biotin + 2 L-Methionine + 2 5'-Deoxyadenosine (R01078, EC 2.8.1.6). Catalysed by biotin synthase: CNF03970.

[Reaction sequence 7]
1. Tetrahydrofolate => 5,10-Methylenetetrahydrofolate. 5,10-Methylenetetrahydrofolate + Glycine + H2O <=> Tetrahydrofolate + L-Serine (R00945, EC 2.1.2.1). Catalysed by glycine hydroxymethyltransferase: CNJ00410.
2. 5,10-Methylenetetrahydrofolate <=> 5,10-Methenyltetrahydrofolate. 5,10-Methylenetetrahydrofolate + NADP+ <=> 5,10-Methenyltetrahydrofolate + NADPH (R01220, EC 1.5.1.5). Catalysed by methylenetetrahydrofolate dehydrogenase (NADP+) / methenyltetrahydrofolate cyclohydrolase / formyltetrahydrofolate synthetase: CNG00590.
3. 5,10-Methenyltetrahydrofolate <=> 10-Formyltetrahydrofolate. 5,10-Methenyltetrahydrofolate + H2O <=> 10-Formyltetrahydrofolate + H+ (R01655, EC 3.5.4.9). Catalysed by methylenetetrahydrofolate dehydrogenase (NADP+) / methenyltetrahydrofolate cyclohydrolase / formyltetrahydrofolate synthetase: CNG00590.
4. 10-Formyltetrahydrofolate => Tetrahydrofolate. Tetrahydrofolate + Formate + ATP <=> ADP + Orthophosphate + 10-Formyltetrahydrofolate (R00943, EC 6.3.4.3). Catalysed by methylenetetrahydrofolate dehydrogenase (NADP+) / methenyltetrahydrofolate cyclohydrolase / formyltetrahydrofolate synthetase: CNG00590.

[Reaction sequence 8]
1. Octanoyl-[acp] => [Glycine cleavage system H]-N6-octanoyl-L-lysine. Octanoyl-[acp] + Glycine cleavage system H <=> [Glycine cleavage system H]-N6-octanoyl-L-lysine + Acyl-carrier protein (R12428, EC 2.3.1.181). Catalysed by lipoyl(octanoyl) transferase 2: CNG01190.
2. [Glycine cleavage system H]-N6-octanoyl-L-lysine => Dihydrolipoylprotein. [Glycine cleavage system H]-N6-octanoyl-L-lysine + [Fe-S] cluster scaffold protein carrying a [4Fe-4S]2+ cluster + 2 S-Adenosyl-L-methionine + 2 Reduced [2Fe-2S] ferredoxin + 8 H+ <=> Dihydrolipoylprotein + [Fe-S] cluster scaffold protein + 2 Hydrogen sulfide + 4 Fe2+ + 2 L-Methionine + 2 5'-Deoxyadenosine + 2 Oxidized [2Fe-2S] ferredoxin (R12424, EC 2.8.1.8). Catalysed by lipoyl synthase: CNL04340.

[Reaction sequence 9 (genes listed for only part of it)]
1. L-Glutamate => L-Glutamyl-tRNA(Glu). tRNA(Glu) + L-Glutamate + ATP <=> L-Glutamyl-tRNA(Glu) + Diphosphate + AMP (R05578, EC 6.1.1.17). Catalysed by glutamyl-tRNA synthetase: CNF00070, CNK01030.
2. L-Glutamyl-tRNA(Glu) => (S)-4-Amino-5-oxopentanoate. Reaction R04109. No gene is listed for this step.
3. (S)-4-Amino-5-oxopentanoate => 5-Aminolevulinate. 5-Aminolevulinate <=> (S)-4-Amino-5-oxopentanoate (R02272, EC 5.4.3.8). Catalysed by glutamate-1-semialdehyde 2,1-aminomutase: CNF01050.
4. 5-Aminolevulinate => Porphobilinogen. Reaction R00036 (CNA03580), as in step 2 of reaction sequence 1.
5. Porphobilinogen => Hydroxymethylbilane. Reaction R00084 (CNC02250), as in step 3 of reaction sequence 1.
6. Hydroxymethylbilane => Uroporphyrinogen III. Reaction R03165 (CNK02510), as in step 4 of reaction sequence 1.
7. Uroporphyrinogen III => Coproporphyrinogen III. Reaction R03197 (CNB00030), as in step 5 of reaction sequence 1.
8. Coproporphyrinogen III => Protoporphyrinogen IX. Reaction R03220 (CNE00980), as in step 6 of reaction sequence 1.
9. Protoporphyrinogen IX => Protoporphyrin. Reaction R03222 (CNG03820), as in step 7 of reaction sequence 1.
10. Protoporphyrin => Heme. Reaction R00310 (CNF01700), as in step 8 of reaction sequence 1.

[Reaction sequence 10 (genes listed for only part of it)]
1. GTP => 2,5-Diamino-6-(5-phospho-D-ribosylamino)pyrimidin-4(3H)-one. GTP + 4 H2O <=> Formate + 2,5-Diamino-6-(5-phospho-D-ribosylamino)pyrimidin-4(3H)-one + 2 Orthophosphate (R00425, EC 3.5.4.25). Catalysed by GTP cyclohydrolase II: CNA05500.
2. 2,5-Diamino-6-(5-phospho-D-ribosylamino)pyrimidin-4(3H)-one => 2,5-Diamino-6-(5-phospho-D-ribitylamino)pyrimidin-4(3H)-one. 2,5-Diamino-6-(5-phospho-D-ribosylamino)pyrimidin-4(3H)-one + NADH + H+ <=> 2,5-Diamino-6-(5-phospho-D-ribitylamino)pyrimidin-4(3H)-one + NAD+ (R09375, EC 1.1.1.302). Catalysed by 2,5-diamino-6-(ribosylamino)-4(3H)-pyrimidinone 5'-phosphate reductase: CNA06250. Alternatively: 2,5-Diamino-6-(5-phospho-D-ribosylamino)pyrimidin-4(3H)-one + NADPH + H+ <=> 2,5-Diamino-6-(5-phospho-D-ribitylamino)pyrimidin-4(3H)-one + NADP+ (R09376, EC 1.1.1.302). Catalysed by 2,5-diamino-6-(ribosylamino)-4(3H)-pyrimidinone 5'-phosphate reductase: CNA06250.
3. 2,5-Diamino-6-(5-phospho-D-ribitylamino)pyrimidin-4(3H)-one => 5-Amino-6-(5'-phospho-D-ribitylamino)uracil. Reaction R09377. No gene is listed for this step.
4. 5-Amino-6-(5'-phospho-D-ribitylamino)uracil => 5-Amino-6-(1-D-ribitylamino)uracil. Reaction R07280. No gene is listed for this step.
5. New starting compound: D-Ribulose 5-phosphate => L-3,4-Dihydroxybutan-2-one 4-phosphate. D-Ribulose 5-phosphate <=> L-3,4-Dihydroxybutan-2-one 4-phosphate + Formate (R07281, EC 4.1.99.12). Catalysed by 3,4-dihydroxy 2-butanone 4-phosphate synthase: CNE00560.
6. 5-Amino-6-(1-D-ribitylamino)uracil + L-3,4-Dihydroxybutan-2-one 4-phosphate => 6,7-Dimethyl-8-(D-ribityl)lumazine. 5-Amino-6-(1-D-ribitylamino)uracil + L-3,4-Dihydroxybutan-2-one 4-phosphate <=> 6,7-Dimethyl-8-(D-ribityl)lumazine + 2 H2O + Orthophosphate (R04457, EC 2.5.1.78). Catalysed by 6,7-dimethyl-8-ribityllumazine synthase: CNF02630.
7. 6,7-Dimethyl-8-(D-ribityl)lumazine => Riboflavin. 2 6,7-Dimethyl-8-(D-ribityl)lumazine <=> Riboflavin + 5-Amino-6-(1-D-ribitylamino)uracil (R00066, EC 2.5.1.9). Catalysed by riboflavin synthase: CNC06150.
8. Riboflavin => FMN. ATP + Riboflavin <=> ADP + FMN (R00549, EC 2.7.1.26). Catalysed by riboflavin kinase: CNC05850.
9. FMN => FAD. ATP + FMN <=> Diphosphate + FAD (R00161, EC 2.7.7.2). Catalysed by FAD synthetase: CNH03810, CNL03810.

[Reaction sequence 11 (genes listed for only part of it)]
1. GTP => Formamidopyrimidine nucleoside triphosphate. GTP + H2O <=> Formamidopyrimidine nucleoside triphosphate (R00428, EC 3.5.4.16). Catalysed by GTP cyclohydrolase IA: CNB04920.
2. Formamidopyrimidine nucleoside triphosphate => 2,5-Diaminopyrimidine nucleoside triphosphate. Formamidopyrimidine nucleoside triphosphate + H2O <=> 2,5-Diaminopyrimidine nucleoside triphosphate + Formate (R05046, EC 3.5.4.16). Catalysed by GTP cyclohydrolase IA: CNB04920.
3. 2,5-Diaminopyrimidine nucleoside triphosphate <=> 2,5-Diamino-6-(5'-triphosphoryl-3',4'-trihydroxy-2'-oxopentyl)-amino-4-oxopyrimidine (R05048, EC 3.5.4.16). Catalysed by GTP cyclohydrolase IA: CNB04920.
4. 2,5-Diamino-6-(5'-triphosphoryl-3',4'-trihydroxy-2'-oxopentyl)-amino-4-oxopyrimidine => 7,8-Dihydroneopterin 3'-triphosphate. 7,8-Dihydroneopterin 3'-triphosphate + H2O <=> 2,5-Diamino-6-(5'-triphosphoryl-3',4'-trihydroxy-2'-oxopentyl)-amino-4-oxopyrimidine (R04639, EC 3.5.4.16). Catalysed by GTP cyclohydrolase IA: CNB04920.
5. 7,8-Dihydroneopterin 3'-triphosphate => Dihydroneopterin phosphate. Reaction R04638. No gene is listed for this step.
6. Dihydroneopterin phosphate => 7,8-Dihydroneopterin. Reaction R04621. No gene is listed for this step.
Alternative to steps 5-6: 7,8-Dihydroneopterin 3'-triphosphate => 7,8-Dihydroneopterin. 7,8-Dihydroneopterin 3'-triphosphate + 3 H2O <=> 7,8-Dihydroneopterin + 3 Orthophosphate (R04620, EC 3.1.3.1). Catalysed by alkaline phosphatase D: CNG00050.
7. 7,8-Dihydroneopterin => 6-(Hydroxymethyl)-7,8-dihydropterin. 7,8-Dihydroneopterin <=> Glycolaldehyde + 6-(Hydroxymethyl)-7,8-dihydropterin (R03504, EC 4.1.2.25). Catalysed by dihydroneopterin aldolase / 2-amino-4-hydroxy-6-hydroxymethyldihydropteridine diphosphokinase / dihydropteroate synthase: CNC04040.
8. 6-(Hydroxymethyl)-7,8-dihydropterin => 6-Hydroxymethyl-7,8-dihydropterin diphosphate. ATP + 6-(Hydroxymethyl)-7,8-dihydropterin <=> AMP + 6-Hydroxymethyl-7,8-dihydropterin diphosphate (R03503, EC 2.7.6.3). Catalysed by dihydroneopterin aldolase / 2-amino-4-hydroxy-6-hydroxymethyldihydropteridine diphosphokinase / dihydropteroate synthase: CNC04040.
9. From the product of step 7: 6-(Hydroxymethyl)-7,8-dihydropterin => Dihydropteroate. 6-(Hydroxymethyl)-7,8-dihydropterin + 4-Aminobenzoate <=> Dihydropteroate + H2O (R03066, EC 2.5.1.15). Catalysed by dihydroneopterin aldolase / 2-amino-4-hydroxy-6-hydroxymethyldihydropteridine diphosphokinase / dihydropteroate synthase: CNC04040.
10. From the product of step 8: 6-Hydroxymethyl-7,8-dihydropterin diphosphate => Dihydropteroate. 6-Hydroxymethyl-7,8-dihydropterin diphosphate + 4-Aminobenzoate <=> Diphosphate + Dihydropteroate (R03067, EC 2.5.1.15). Catalysed by dihydroneopterin aldolase / 2-amino-4-hydroxy-6-hydroxymethyldihydropteridine diphosphokinase / dihydropteroate synthase: CNC04040.
11. Dihydropteroate => Dihydrofolate. ATP + Dihydropteroate + L-Glutamate <=> ADP + Orthophosphate + Dihydrofolate (R02237, EC 6.3.2.12, 6.3.2.17). Catalysed by folylpolyglutamate synthase: CNC04840; dihydrofolate synthase: CNH02620.
12. Dihydrofolate <=> Tetrahydrofolate. Tetrahydrofolate + NAD+ <=> Dihydrofolate + NADH + H+ (R00936, EC 1.5.1.3). Catalysed by dihydrofolate reductase: CNJ01940. Alternatively: Tetrahydrofolate + NADP+ <=> Dihydrofolate + NADPH + H+ (R00939, EC 1.5.1.3). Catalysed by dihydrofolate reductase: CNJ01940.

[Reaction sequence 12 (genes listed for only part of it)]
1. L-Glutamyl-tRNA(Glu) => (S)-4-Amino-5-oxopentanoate. Reaction R04109. No gene is listed for this step.
2. (S)-4-Amino-5-oxopentanoate => 5-Aminolevulinate. Reaction R02272 (CNF01050), as in step 3 of reaction sequence 9.
3. 5-Aminolevulinate => Porphobilinogen. Reaction R00036 (CNA03580), as in step 2 of reaction sequence 1.
4. Porphobilinogen => Hydroxymethylbilane. Reaction R00084 (CNC02250), as in step 3 of reaction sequence 1.
5. Hydroxymethylbilane => Uroporphyrinogen III. Reaction R03165 (CNK02510), as in step 4 of reaction sequence 1.
6. Uroporphyrinogen III => Precorrin 2. 2 S-Adenosyl-L-methionine + Uroporphyrinogen III <=> 2 S-Adenosyl-L-homocysteine + Precorrin 2 (R03194, EC 2.1.1.107). Catalysed by uroporphyrin-III C-methyltransferase: CNL06740.
7. Precorrin 2 => Sirohydrochlorin. Precorrin 2 + NAD+ <=> Sirohydrochlorin + NADH + H+ (R03947, EC 1.3.1.76). Catalysed by precorrin-2 dehydrogenase / sirohydrochlorin ferrochelatase: CNF00750.
8. Sirohydrochlorin => Siroheme. Siroheme + 2 H+ <=> Fe2+ + Sirohydrochlorin (R02864, EC 4.99.1.4). Catalysed by precorrin-2 dehydrogenase / sirohydrochlorin ferrochelatase: CNF00750.

[Reaction sequence 13 (genes listed for only part of it)]
1. L-Glutamyl-tRNA(Glu) => (S)-4-Amino-5-oxopentanoate. Reaction R04109. No gene is listed for this step.
2. (S)-4-Amino-5-oxopentanoate => 5-Aminolevulinate. Reaction R02272 (CNF01050), as in step 3 of reaction sequence 9.
3. 5-Aminolevulinate => Porphobilinogen. Reaction R00036 (CNA03580), as in step 2 of reaction sequence 1.
4. Porphobilinogen => Hydroxymethylbilane. Reaction R00084 (CNC02250), as in step 3 of reaction sequence 1.
5. Hydroxymethylbilane => Uroporphyrinogen III. Reaction R03165 (CNK02510), as in step 4 of reaction sequence 1.
6. Uroporphyrinogen III => Coproporphyrinogen III. Reaction R03197 (CNB00030), as in step 5 of reaction sequence 1.
7. Coproporphyrinogen III => Coproporphyrin III. Coproporphyrinogen III + 3 Oxygen <=> Coproporphyrin III + 3 Hydrogen peroxide (R04178, EC 1.3.3.15). Catalysed by protoporphyrinogen/coproporphyrinogen III oxidase: CNG03820.
8. Coproporphyrin III => Fe-coproporphyrin III. Fe-coproporphyrin III + 2 H+ <=> Coproporphyrin III + Fe2+ (R11329, EC 4.99.1.9). Catalysed by protoporphyrin/coproporphyrin ferrochelatase: CNF01700.
9. Fe-coproporphyrin III => Heme. Reaction R11522. No gene is listed for this step.

[Reaction sequence 14 (genes listed for only part of it)]
1. L-Tryptophan => L-Formylkynurenine. L-Tryptophan + Oxygen <=> L-Formylkynurenine (R00678, EC 1.13.11.52). Catalysed by indoleamine 2,3-dioxygenase: CNC04830.
2. L-Formylkynurenine => L-Kynurenine. Reaction R01959. No gene is listed for this step.
3. L-Kynurenine => 3-Hydroxy-L-kynurenine. L-Kynurenine + Oxygen + NADPH + H+ <=> 3-Hydroxy-L-kynurenine + NADP+ + H2O (R01960, EC 1.14.13.9). Catalysed by kynurenine 3-monooxygenase: CNC04120.
4. 3-Hydroxy-L-kynurenine => 3-Hydroxyanthranilate. 3-Hydroxy-L-kynurenine + H2O <=> 3-Hydroxyanthranilate + L-Alanine (R02668, EC 3.7.1.3). Catalysed by kynureninase: CNC03980.
5. 3-Hydroxyanthranilate => 2-Amino-3-carboxymuconate semialdehyde. 3-Hydroxyanthranilate + Oxygen <=> 2-Amino-3-carboxymuconate semialdehyde (R02665, EC 1.13.11.6). Catalysed by 3-hydroxyanthranilate 3,4-dioxygenase: CNB05620.
6. 2-Amino-3-carboxymuconate semialdehyde => Quinolinate. Quinolinate + H2O <=> 2-Amino-3-carboxymuconate semialdehyde (R04293). Non-enzymatic.
7. Quinolinate => Nicotinate D-ribonucleotide. Nicotinate D-ribonucleotide + Diphosphate + CO2 <=> Quinolinate + 5-Phospho-alpha-D-ribose 1-diphosphate (R03348, EC 2.4.2.19). Catalysed by nicotinate-nucleotide pyrophosphorylase (carboxylating): CNC03970.
8. Nicotinate D-ribonucleotide => Deamino-NAD+. ATP + Nicotinate D-ribonucleotide <=> Diphosphate + Deamino-NAD+ (R03005, EC 2.7.7.1, 2.7.7.18). Catalysed by nicotinamide mononucleotide adenylyltransferase: CNF00320.
9. Deamino-NAD+ => NAD+. ATP + Deamino-NAD+ + L-Glutamine + H2O <=> AMP + Diphosphate + NAD+ + L-Glutamate (R00257, EC 6.3.5.1). Catalysed by NAD+ synthase (glutamine-hydrolysing): CNK02550.

[Reaction sequence 15 (genes listed for only part of it)]
1. D-Glucose 1-phosphate => UDP-glucose. UTP + D-Glucose 1-phosphate <=> Diphosphate + UDP-glucose (R00289, EC 2.7.7.9). Catalysed by UTP--glucose-1-phosphate uridylyltransferase: CNC03700.
2. UDP-glucose => UDP-glucuronate. UDP-glucose + H2O + 2 NAD+ <=> UDP-glucuronate + 2 NADH + 2 H+ (R00286, EC 1.1.1.22). Catalysed by UDPglucose 6-dehydrogenase: CNL06460.
3. UDP-glucuronate => beta-D-Glucuronoside. Reaction R01383. No gene is listed for this step.
4. beta-D-Glucuronoside => D-Glucuronate. Reaction R01478. No gene is listed for this step.
5. D-Glucuronate => L-Gulonate. L-Gulonate + NADP+ <=> D-Glucuronate + NADPH + H+ (R01481, EC 1.1.1.2). Catalysed by alcohol dehydrogenase (NADP+): CNC05140, CNK02940.
6. L-Gulonate => L-Gulono-1,4-lactone. L-Gulono-1,4-lactone + H2O <=> L-Gulonate (R02933, EC 3.1.1.17). Catalysed by gluconolactonase: CNJ01840.
7. L-Gulono-1,4-lactone => Ascorbate. L-Gulono-1,4-lactone + Oxygen <=> L-xylo-Hexulonolactone + Hydrogen peroxide (R03184, EC 1.1.3.8). Catalysed by L-gulonolactone oxidase: CNN01640. Then: Ascorbate <=> L-xylo-Hexulonolactone (R00647). Non-enzymatic. Alternatively: L-Gulono-1,4-lactone + Oxygen <=> Ascorbate + Hydrogen peroxide (R10053, EC 1.1.3.8). Catalysed by L-gulonolactone oxidase: CNN01640.

[Reaction sequence 16 (genes listed for only part of it)]
1. Pantothenate => D-4'-Phosphopantothenate. ATP + Pantothenate <=> ADP + D-4'-Phosphopantothenate (R03018, EC 2.7.1.33). Catalysed by type II pantothenate kinase: CNC04810.
2. D-4'-Phosphopantothenate => (R)-4'-Phosphopantothenoyl-L-cysteine. ATP + D-4'-Phosphopantothenate + L-Cysteine <=> AMP + Diphosphate + (R)-4'-Phosphopantothenoyl-L-cysteine (R04230, EC 6.3.2.51). Catalysed by phosphopantothenate---cysteine ligase (ATP): CNE03180.
3. (R)-4'-Phosphopantothenoyl-L-cysteine => Pantetheine 4'-phosphate. (R)-4'-Phosphopantothenoyl-L-cysteine <=> Pantetheine 4'-phosphate + CO2 (R03269, EC 4.1.1.36). Catalysed by phosphopantothenoylcysteine decarboxylase: CNA02840, CND00480.
4. Pantetheine 4'-phosphate => Dephospho-CoA. Reaction R03035. No gene is listed for this step.
5. Dephospho-CoA => CoA. ATP + Dephospho-CoA <=> ADP + CoA (R00130, EC 2.7.1.24). Catalysed by dephospho-CoA kinase: CNC04050.

[Reaction sequence 17 (genes listed for only part of it)]
1. L-Valine <=> 3-Methyl-2-oxobutanoic acid. L-Valine + 2-Oxoglutarate <=> 3-Methyl-2-oxobutanoic acid + L-Glutamate (R01214, EC 2.6.1.42). Catalysed by branched-chain amino acid aminotransferase: CNH03010, CNN00980.
2. 3-Methyl-2-oxobutanoic acid => 2-Dehydropantoate. Reaction R01226. No gene is listed for this step.
3. 2-Dehydropantoate => (R)-Pantoate. (R)-Pantoate + NADP+ <=> 2-Dehydropantoate + NADPH + H+ (R02472, EC 1.1.1.169). Catalysed by 2-dehydropantoate 2-reductase: CNF02330, CNH01220.
4. New starting compound: L-Aspartate => beta-Alanine. Reaction R00489. No gene is listed for this step.
5. (R)-Pantoate + beta-Alanine => Pantothenate. ATP + (R)-Pantoate + beta-Alanine <=> AMP + Diphosphate + Pantothenate (R02473, EC 6.3.2.1). Catalysed by pantoate--beta-alanine ligase: CND05630.

[Reaction sequence 18]
1. L-Glutamate => gamma-L-Glutamyl-L-cysteine. ATP + L-Glutamate + L-Cysteine <=> ADP + Orthophosphate + gamma-L-Glutamyl-L-cysteine (R00894, EC 6.3.2.2). Catalysed by glutamate---cysteine ligase catalytic subunit: CNN00350.
2. gamma-L-Glutamyl-L-cysteine => Glutathione. ATP + gamma-L-Glutamyl-L-cysteine + Glycine <=> ADP + Orthophosphate + Glutathione (R00497, EC 6.3.2.3). Catalysed by glutathione synthase: CNJ00850.

[Further reactions]
4-Amino-2-methyl-5-(phosphooxymethyl)pyrimidine => 4-Amino-5-hydroxymethyl-2-methylpyrimidine diphosphate. ATP + 4-Amino-2-methyl-5-(phosphooxymethyl)pyrimidine <=> ADP + 4-Amino-5-hydroxymethyl-2-methylpyrimidine diphosphate (R04509, EC 2.7.4.7). Catalysed by hydroxymethylpyrimidine/phosphomethylpyrimidine kinase / thiaminase: CNG00130.
4-Amino-5-hydroxymethyl-2-methylpyrimidine diphosphate + 2-(2-Carboxy-4-methylthiazol-5-yl)ethyl phosphate => Thiamin monophosphate. 4-Amino-5-hydroxymethyl-2-methylpyrimidine diphosphate + 2-(2-Carboxy-4-methylthiazol-5-yl)ethyl phosphate <=> Thiamin monophosphate + Diphosphate + CO2 (R10712, EC 2.5.1.3). Catalysed by thiamine-phosphate diphosphorylase / hydroxyethylthiazole kinase: CNI03710.
5-Methoxy-2-methyl-3-(all-trans-polyprenyl)benzene-1,4-diol => 3-Demethylubiquinol. 5-Methoxy-2-methyl-3-(all-trans-polyprenyl)benzene-1,4-diol + Reduced acceptor + Oxygen <=> 3-Demethylubiquinol + Acceptor + H2O (R12067, EC 1.14.99.60). Catalysed by 3-demethoxyubiquinol 3-hydroxylase: CND01210.
D-Fructose 6-phosphate => D-Mannose 6-phosphate. D-Mannose 6-phosphate <=> D-Fructose 6-phosphate (R00772, EC 5.3.1.8). Catalysed by mannose-6-phosphate isomerase: CNI02370, CNJ01750.
D-Mannose 6-phosphate <=> D-Mannose 1-phosphate (R01818, EC 5.4.2.8). Catalysed by phosphomannomutase: CNH00170.
D-Mannose 1-phosphate => GDP-mannose. GTP + D-Mannose 1-phosphate <=> Diphosphate + GDP-mannose (R00885, EC 2.7.7.13). Catalysed by mannose-1-phosphate guanylyltransferase: CNC03020, CNG02580.
2-Oxo-3-hydroxy-4-phosphobutanoate <=> O-Phospho-4-hydroxy-L-threonine. O-Phospho-4-hydroxy-L-threonine + 2-Oxoglutarate <=> 2-Oxo-3-hydroxy-4-phosphobutanoate + L-Glutamate (R05085, EC 2.6.1.52). Catalysed by phosphoserine aminotransferase: CNH00670.
Pyridoxine phosphate => Pyridoxal phosphate. Pyridoxine phosphate + Oxygen <=> Hydrogen peroxide + Pyridoxal phosphate (R00278, EC 1.4.3.5). Catalysed by pyridoxamine 5'-phosphate oxidase: CNH01070, CNJ01800.
Thiamine => Thiamin diphosphate. ATP + Thiamine <=> AMP + Thiamin diphosphate (R00619, EC 2.7.6.2). Catalysed by thiamine pyrophosphokinase: CNI01170.
3-Aminopropanal => beta-Alanine. 3-Aminopropanal + NAD+ + H2O <=> beta-Alanine + NADH + H+ (R00904, EC 1.2.1.3). Catalysed by aldehyde dehydrogenase (NAD+): CND02060, CNF03900, CNL05070, CNM00220, CNM00290.
8-Amino-7-(carboxyamino)nonanoate => Dethiobiotin. 8-Amino-7-(carboxyamino)nonanoate + ATP <=> Dethiobiotin + ADP + Orthophosphate (R12934, EC 6.3.3.3). Catalysed by bifunctional dethiobiotin synthetase / spermidine---8-amino-7-oxononanoate transaminase: CNB00630.
[Lipoyl-carrier protein E2]-N6-octanoyl-L-lysine => Enzyme N6-(dihydrolipoyl)lysine. [Lipoyl-carrier protein E2]-N6-octanoyl-L-lysine + [Fe-S] cluster scaffold protein carrying a [4Fe-4S]2+ cluster + 2 S-Adenosyl-L-methionine + 2 Reduced [2Fe-2S] ferredoxin + 8 H+ <=> Enzyme N6-(dihydrolipoyl)lysine + [Fe-S] cluster scaffold protein + 2 Hydrogen sulfide + 4 Fe2+ + 2 L-Methionine + 2 5'-Deoxyadenosine + 2 Oxidized [2Fe-2S] ferredoxin (R12423, EC 2.8.1.8). Catalysed by lipoyl synthase: CNL04340.
D-Ribose 5-phosphate + D-Glyceraldehyde 3-phosphate + L-Glutamine => Pyridoxal phosphate. D-Ribose 5-phosphate + D-Glyceraldehyde 3-phosphate + L-Glutamine <=> Pyridoxal phosphate + L-Glutamate + 3 H2O + Orthophosphate (R10089, EC 4.3.3.6). Catalysed by pyridoxal 5'-phosphate synthase pdxS subunit: CNK00200; pyridoxal 5'-phosphate synthase pdxT subunit: CNK01400.
Chorismate => 4-Amino-4-deoxychorismate. Chorismate + L-Glutamine <=> 4-Amino-4-deoxychorismate + L-Glutamate (R01716, EC 2.6.1.85). Catalysed by para-aminobenzoate synthetase: CNA05730.
4-Amino-4-deoxychorismate => 4-Aminobenzoate. 4-Amino-4-deoxychorismate <=> 4-Aminobenzoate + Pyruvate (R05553, EC 4.1.3.38). Catalysed by 4-amino-4-deoxychorismate lyase: CNG02175.
Phylloquinone => Phylloquinol. Phylloquinone + NADH + H+ <=> Phylloquinol + NAD+ (R03816, EC 1.6.5.2). Catalysed by NAD(P)H dehydrogenase (quinone): CNB04240, CNB04350.
Heme => Heme O. Heme + H2O + trans,trans-Farnesyl diphosphate <=> Heme O + Diphosphate (R07411, EC 2.5.1.141). Catalysed by heme o synthase: CNL04740.
Heme O => Heme A. Heme O + H2O + 2 Acceptor <=> Heme A + 2 Reduced acceptor (R07412, EC 1.17.99.9). Catalysed by heme a synthase: CNM00720.
GTP => 7,8-Dihydroneopterin 3'-triphosphate. GTP + H2O <=> 7,8-Dihydroneopterin 3'-triphosphate + Formate (R00424, EC 3.5.4.16). Catalysed by GTP cyclohydrolase IA: CNB04920.
4-Methyl-5-(2-phosphooxyethyl)thiazole + 4-Amino-5-hydroxymethyl-2-methylpyrimidine diphosphate => Thiamin monophosphate. 4-Amino-5-hydroxymethyl-2-methylpyrimidine diphosphate + 4-Methyl-5-(2-phosphooxyethyl)thiazole <=> Diphosphate + Thiamin monophosphate (R03223, EC 2.5.1.3). Catalysed by thiamine-phosphate diphosphorylase / hydroxyethylthiazole kinase: CNI03710.
Menaquinone => Menaquinol. Menaquinone + H+ + NADH <=> Menaquinol + NAD+ (R02964, EC 1.6.5.2). Catalysed by NAD(P)H dehydrogenase (quinone): CNB04240, CNB04350.
NAD+ => NADP+. ATP + NAD+ <=> ADP + NADP+ (R00104, EC 2.7.1.23). Catalysed by NAD+ kinase: CNI02330, CNI02350.
6-Hydroxymethyl-7,8-dihydropterin diphosphate => N-[(7,8-Dihydropterin-6-yl)methyl]-4-(beta-D-ribofuranosyl)aniline 5'-phosphate. 6-Hydroxymethyl-7,8-dihydropterin diphosphate + 4-(beta-D-Ribofuranosyl)aniline 5'-phosphate <=> N-[(7,8-Dihydropterin-6-yl)methyl]-4-(beta-D-ribofuranosyl)aniline 5'-phosphate + Diphosphate (R10339, EC 2.5.1.105). Catalysed by 7,8-dihydropterin-6-yl-methyl-4-(beta-D-ribofuranosyl)aminobenzene 5'-phosphate synthase: CNC06610.
Dihydrofolate <=> Folate. Dihydrofolate + NAD+ <=> Folate + NADH + H+ (R02235, EC 1.5.1.3). Catalysed by dihydrofolate reductase: CNJ01940.
Folate => Tetrahydrofolate. Tetrahydrofolate + 2 NAD+ <=> Folate + 2 NADH + 2 H+ (R00937, EC 1.5.1.3). Catalysed by dihydrofolate reductase: CNJ01940.
Tetrahydrofolate <=> THF-L-glutamate. ATP + Tetrahydrofolate + L-Glutamate <=> ADP + Orthophosphate + THF-L-glutamate (R00942, EC 6.3.2.17). Catalysed by folylpolyglutamate synthase: CNC04840.
Folate => Tetrahydrofolate. Tetrahydrofolate + 2 NADP+ <=> Folate + 2 NADPH + 2 H+ (R00940, EC 1.5.1.3). Catalysed by dihydrofolate reductase: CNJ01940.
Dihydrofolate <=> Folate. Dihydrofolate + NADP+ <=> Folate + NADPH + H+ (R02236, EC 1.5.1.3). Catalysed by dihydrofolate reductase: CNJ01940.
Thiamine => 5-(2-Hydroxyethyl)-4-methylthiazole + 4-Amino-5-hydroxymethyl-2-methylpyrimidine. Thiamine + H2O <=> 4-Amino-5-hydroxymethyl-2-methylpyrimidine + 5-(2-Hydroxyethyl)-4-methylthiazole + H+ (R02133, EC 3.5.99.2). Catalysed by hydroxymethylpyrimidine/phosphomethylpyrimidine kinase / thiaminase: CNG00130.
4-Amino-5-hydroxymethyl-2-methylpyrimidine => 4-Amino-2-methyl-5-(phosphooxymethyl)pyrimidine. ATP + 4-Amino-5-hydroxymethyl-2-methylpyrimidine <=> ADP + 4-Amino-2-methyl-5-(phosphooxymethyl)pyrimidine (R03471, EC 2.7.1.49). Catalysed by hydroxymethylpyrimidine/phosphomethylpyrimidine kinase / thiaminase: CNG00130.
5-(2-Hydroxyethyl)-4-methylthiazole => 4-Methyl-5-(2-phosphooxyethyl)thiazole. ATP + 5-(2-Hydroxyethyl)-4-methylthiazole <=> ADP + 4-Methyl-5-(2-phosphooxyethyl)thiazole (R04448, EC 2.7.1.50). Catalysed by thiamine-phosphate diphosphorylase / hydroxyethylthiazole kinase: CNI03710.
Enzyme N6-(dihydrolipoyl)lysine <=> Enzyme N6-(lipoyl)lysine. Enzyme N6-(dihydrolipoyl)lysine + NAD+ <=> Enzyme N6-(lipoyl)lysine + NADH + H+ (R07618, EC 1.8.1.4). Catalysed by dihydrolipoyl dehydrogenase: CND05840.
Pyridoxal <=> Pyridoxal phosphate. Pyridoxal phosphate + H2O <=> Pyridoxal + Orthophosphate (R00173, EC 3.1.3.74). Catalysed by pyridoxal phosphate phosphatase PHOSPHO2: CNI03770.
Pyridoxal <=> Pyridoxal phosphate. ATP + Pyridoxal <=> ADP + Pyridoxal phosphate (R00174, EC 2.7.1.35). Catalysed by pyridoxine kinase: CNL04250.
L-Methionine => S-Adenosyl-L-methionine. Orthophosphate + Diphosphate + S-Adenosyl-L-methionine <=> ATP + L-Methionine + H2O (R00177, EC 2.5.1.6). Catalysed by S-adenosylmethionine synthetase: CNA04060, CNB02230.
Nicotinamide => Nicotinate. Nicotinamide + H2O <=> Nicotinate + Ammonia (R01268, EC 3.5.1.19). Catalysed by nicotinamidase: CNA07780.
Nicotinate => Nicotinate D-ribonucleotide. Nicotinate D-ribonucleotide + Diphosphate + ADP + Orthophosphate <=> Nicotinate + 5-Phospho-alpha-D-ribose 1-diphosphate + ATP + H2O + H+ (R01724, EC 6.3.4.21). Catalysed by nicotinate phosphoribosyltransferase: CNL05000.
Pyridoxine <=> Pyridoxine phosphate. ATP + Pyridoxine <=> ADP + Pyridoxine phosphate (R01909, EC 2.7.1.35). Catalysed by pyridoxine kinase: CNL04250.
Pyridoxine <=> Pyridoxine phosphate. Pyridoxine + Orthophosphate <=> Pyridoxine phosphate + H2O (R01911, EC 3.1.3.74). Catalysed by pyridoxal phosphate phosphatase PHOSPHO2: CNI03770.
L-Cysteine => [Enzyme]-S-sulfanylcysteine. [Enzyme]-cysteine + L-Cysteine <=> [Enzyme]-S-sulfanylcysteine + L-Alanine (R07460, EC 2.8.1.7). Catalysed by cysteine desulfurase: CND05560.
Octanoic acid => [Lipoyl-carrier protein E2]-N6-octanoyl-L-lysine. ATP + Octanoic acid + Lipoyl-carrier protein E2 <=> [Lipoyl-carrier protein E2]-N6-octanoyl-L-lysine + AMP + Diphosphate (R12429, EC 6.3.1.20). Catalysed by lipoate---protein ligase: CNB01600.
7,8-Dihydrobiopterin => Tetrahydrobiopterin. Tetrahydrobiopterin + NADP+ <=> 7,8-Dihydrobiopterin + NADPH + H+ (R11765, EC 1.5.1.3). Catalysed by dihydrofolate reductase: CNJ01940.
THF-polyglutamate <=> THF-polyglutamate. ATP + THF-polyglutamate(n) + L-Glutamate <=> ADP + Orthophosphate + THF-polyglutamate(n+1) (R04241, EC 6.3.2.17). Catalysed by folylpolyglutamate synthase: CNC04840.

This pathway is Biosynthesis of cofactors - Cryptococcus deneoformans JEC21.
KEGG pathway cne01240
Class: Pathway map

[Modules complete in this genome]
Ubiquinone biosynthesis, eukaryotes, 4-hydroxybenzoate + polyprenyl-PP => ubiquinone (M00128)
Adenine ribonucleotide biosynthesis, IMP => ADP,ATP (M00049)
De novo pyrimidine biosynthesis, glutamine (+ PRPP) => UMP (M00051)
Pyrimidine ribonucleotide biosynthesis, UMP => UDP/UTP,CDP/CTP (M00052)
C1-unit interconversion, eukaryotes (M00141)
Biotin biosynthesis, pimeloyl-ACP/CoA => biotin (M00123)
Heme biosynthesis, animals and fungi, glycine => heme (M00868)
Lipoic acid biosynthesis, eukaryotes, octanoyl-ACP => dihydrolipoyl-H (M00882)
Pyridoxal phosphate biosynthesis, R5P + glyceraldehyde-3P + glutamine => pyridoxal-P (M00916)
